P2_D4 (Mvgnu/glyclact): Glycolysis
Organism: an organism or community that the file does not name
3 reactions and 1 gene.
The model file names no subsystems; reactions are grouped by the subsystem or pathway that their identifiers have in BiGG, VMH, KEGG or MetaCyc, so a group may be only a fragment of its pathway.

1. Dehydrogluconokinase, EC 2.7.1.13
   2-Dehydro-D-gluconate + ATP + 2 H+ → 6-Phospho-2-dehydro-D-gluconate + ADP  (cytosol)
   Genes: EOLJMFIJ_02487

2. Phosphogluconate 2 dehydrogenase, EC 1.1.1.43
   6-Phospho-2-dehydro-D-gluconate + NADPH ⇌ 6-Phospho-D-gluconate + 2 H+ + NADP+  (cytosol)

3. Gluconate 2 dehydrogenase  periplasm
   D-Gluconate [periplasm] + Ubiquinone-8 [cytosol] ⇌ 2-Dehydro-D-gluconate [periplasm] + Ubiquinol-8 [cytosol]